Toluene degradation in Neisseria gonorrhoeae NCCP11945
Subsystem of 521006.8 (emmamglass/PATHGENN), a genome-scale metabolic model of Neisseria gonorrhoeae NCCP11945. It holds 4 reactions and 3 genes.
The model file names no subsystems; reactions are grouped by the subsystem or pathway that their identifiers have in BiGG, VMH, KEGG or MetaCyc, so a group may be only a fragment of its pathway.
Identifiers like aql:BXU06_12775 are KEGG genes, often of other species, which seem to stand in for this genome's matching genes.

- Toluol + NADPH + O2 + H+ => o-Cresol + H2O + NADP in the cytosol. Toluene,NADPH:oxogen oxidoreductase (2-hydroxylating) (EC 1.14.13.7), encoded by aql:BXU06_12775.
- NADPH + O2 + H+ + o-Cresol => 3-Methylcatechol + H2O + NADP in the cytosol. o-Cresol,NADPH:oxogen oxidoreductase (2-hydroxylating) (EC 1.14.13.7), encoded by aql:BXU06_12775.
- 2-Chloro-5-methyl-cis-dienelactone + H2O <=> 2-Chloro-5-methylmaleylacetate + H+ in the cytosol. Dienelactone Hydrolase (EC 3.1.1.45), encoded by pkd:F8A10_09165 or xba:C7S18_18470.
- 3-Chloro-2-methylmaleylacetate + H+ => 3-Chloro-2-methyldienelactone + H2O in the cytosol. Dienelactone Hydrolase (EC 3.1.1.45), encoded by pkd:F8A10_09165 or xba:C7S18_18470.